One subsystem of Lactobacillus saniviri JCM 17471 = DSM 24301 (Tjmoutinho/Lactobacillus), a genome-scale metabolic model of Lacticaseibacillus saniviri JCM 17471 = DSM 24301: 3 reactions and 1 gene.
The model file names no subsystems; reactions are grouped by the subsystem or pathway that their identifiers have in BiGG, VMH, KEGG or MetaCyc, so a group may be only a fragment of its pathway.

- NAD + 4-Hydroxy-5-phenyltetrahydro-1,3-oxazin-2-one ⇌ NADH + H+ + 5-Phenyl-1,3-oxazinane-2,4-dione in the cytosol. 4-hydroxy-5-phenyltetrahydro-1,3-oxazin-2-one:NAD+ oxidoreductase (EC 1.1.1.1), encoded by 1293598_._4_._peg_._1844.
- NADH + H+ + Aldophosphamide ⇌ NAD + Alcophosphamide in the cytosol. alcophosphamide:NAD+ oxidoreductase (EC 1.1.1.1), encoded by 1293598_._4_._peg_._1844.
- NAD + 2-Phenyl-1,3-propanediol monocarbamate ⇌ NADH + H+ + 3-Carbamoyl-2-phenylpropionaldehyde in the cytosol. 2-phenyl-1,3-propanediol monocarbamate:NAD+ oxidoreductase (EC 1.1.1.1), encoded by 1293598_._4_._peg_._1844.

Subsystem: Drug metabolism - cytochrome P450